Organism: Saccharomyces cerevisiae
Category: Metabolic

Reactions and transport:
1. Hydrogen Ion + Glycerone phosphate + NADPH => NADP + Glycerol 3-phosphate
2. (2E)-Hexadecenoyl-CoA + Glycerol 3-phosphate => Coenzyme A + 1-palmitoylglycerol 3-phosphate; enzyme: Glycerol-3-phosphate O-acyltransferase (GPT2, SCT1)
3. Palmityl-CoA + 1-palmitoylglycerol 3-phosphate => Coenzyme A + PA(14:1(9Z)/14:1(9Z)); enzyme: oleoyl-CoA: lysophosphatidate acyltransferase (LOA1, ALE1, TGL4, SLC1, TGL5)
4. Transport: PA(14:1(9Z)/14:1(9Z)) [Mitochondrial Outer Membrane] => PA(14:1(9Z)/14:1(9Z)) [Inner Membrane]; transporter: Ups1/Mdm35p heterodimer (UPS1, MDM35)
5. Transport: PA(14:1(9Z)/14:1(9Z)) [Endoplasmic Reticulum] => PA(14:1(9Z)/14:1(9Z)) [Mitochondrial Outer Membrane]; transporter: ERMES COMPLEX (MMM1, MDM12, MDM10, MDM34)
6. Cytidine triphosphate + Hydrogen Ion + PA(14:1(9Z)/14:1(9Z)) => CDP-DG(14:1(9Z)/14:1(9Z)) + Pyrophosphate; enzyme: Phosphatidate cytidylyltransferase (CDS1, TAM41); EC 2.7.7.41
7. CDP-DG(14:1(9Z)/14:1(9Z)) + Glycerol 3-phosphate => Cytidine monophosphate + PGP(16:0/16:0) + Hydrogen Ion; enzyme: CDP-diacylglycerol--glycerol-3-phosphate 3-phosphatidyltransferase (PGS1); EC 2.7.8.5
8. Water + PGP(16:0/16:0) => PG(16:0/16:0) + Phosphate; enzyme: Phosphatidylglycerophosphatase GEP4, mitochondrial (GEP4); EC 3.1.3.27
9. PG(16:0/16:0) + CDP-DG(18:1(11Z)/26:0) => Cytidine monophosphate + Hydrogen Ion + CL(14:1(9Z)/14:1(9Z)/18:1(11Z)/26:0); enzyme: Cardiolipin synthase (CMP-forming) (CRD1); EC 2.7.8.41
10. CL(14:1(9Z)/14:1(9Z)/18:1(11Z)/26:0) => CL(14:1(9Z)/14:1(9Z)/18:1(11Z)/26:0) (the change is not specified)
11. CL(14:1(9Z)/14:1(9Z)/18:1(11Z)/26:0) => 1-MLCL(0:0/16:0/16:0/16:0); enzyme: lipase Cldp1 (CENPK1137D_3078)
12. 1-MLCL(0:0/16:0/16:0/16:0) => 2-MLCL(16:0/16:0/16:0/0:0)
13. 2-MLCL(16:0/16:0/16:0/0:0) => 2-MLCL(16:0/16:0/16:0/0:0) (the change is not specified)
14. 2-MLCL(16:0/16:0/16:0/0:0) => CL(14:1(9Z)/14:1(9Z)/18:1(11Z)/26:0); enzyme: transacylase Taz1p (CENPK1137D_1833)

Proteins:
Glycerol-3-phosphate O-acyltransferase 2 (GPT2, P36148); Glycerol-3-phosphate O-acyltransferase 1 (SCT1, P32784); acyl-CoA:lyso-phospholipid acyltransferase (ALE1, Q08548); Probable 1-acyl-sn-glycerol-3-phosphate acyltransferase (SLC1, P33333); Lipase 4 (TGL4, P36165); Lysophosphatidic acid:oleoyl-CoA acyltransferase 1 (LOA1, Q06508); Lipase 5 (TGL5, Q12043); CDP-diacylglycerol--glycerol-3-phosphate 3-phosphatidyltransferase (PGS1, P25578); Phosphatidate cytidylyltransferase, mitochondrial (TAM41, P53230); Phosphatidylglycerophosphatase GEP4, mitochondrial (GEP4, P38812); Protein UPS1, mitochondrial (UPS1, Q05776); Mitochondrial distribution and morphology protein 34 (MDM34, P53083); Phosphatidate cytidylyltransferase (CDS1, P38221); Mitochondrial distribution and morphology protein 35 (MDM35, O60200); Maintenance of mitochondrial morphology protein 1 (MMM1, P41800); Mitochondrial distribution and morphology protein 10 (MDM10, P18409); Mitochondrial distribution and morphology protein 12 (MDM12, Q92328); Cardiolipin synthase (CMP-forming) (CRD1, Q07560); lipase Cldp1 (CENPK1137D_3078, N1P9W4); transacylase Taz1p (CENPK1137D_1833, N1NWI7)

Metabolites:
(2E)-Hexadecenoyl-CoA; 1-MLCL(0:0/16:0/16:0/16:0); 1-palmitoylglycerol 3-phosphate; 2-MLCL(16:0/16:0/16:0/0:0); CDP-DG(14:1(9Z)/14:1(9Z)); CDP-DG(18:1(11Z)/26:0); CL(14:1(9Z)/14:1(9Z)/18:1(11Z)/26:0); Coenzyme A; Cytidine monophosphate; Cytidine triphosphate; Glycerol 3-phosphate; Glycerone phosphate; Hydrogen Ion; NADP; NADPH; PA(14:1(9Z)/14:1(9Z)); PG(16:0/16:0); PGP(16:0/16:0); Palmityl-CoA; Phosphate; Pyrophosphate; Water

Description:
The biosynthesis of cardiolipin (CL) begins in the endoplasmic reticulum. Glycerone phosphate interacts with an NADPH resulting in the release of NADP and glycerol 3-phosphate. Glycerol 3-phosphate reacts with glycerol-3-phosphate O-acyltransferase resulting in the release of 1-acyl-sn-glycerol 3-phosphate (lysophosphatidic acid or LysoPA). The resulting compound reacts with an acyl-CoA via lysophosphatidate acyltransferase, resulting in the release of a phosphatidic acid (PA or 1,2-diacyl-sn-glycerol 3-phosphate). Phosphatidic acid is transported to the mitochondrial outer membrane. Once in, it gets transported into the mitochondrial inner membrane. The phosphatidic acid reacts with cytidine triphosphate through a phosphatidate cytidyltransferase resulting in the release of a CDP-diacylglycerol (CDP-DG). The resulting compound reacts with a glycerol 3-phosphate through a CDP-diacylglycerol-glycerol-3-phosphate 3-phosphatidyltransferase resulting in the release of cytidine monophosphate and phosphatidylglycerophosphate (PGP). PGP reacts with phosphatidylglycerophosphatase GEP4 resulting in the release of phosphatidylglycerol (PG). PG reacts with a CDP-DG through a cardiolipin synthase resulting in the release of CL and cytidine monophosphate. Cardiolipin remodelling begins with the removal of an acyl chain to form 1-monolysocardiolipin (1-MLCL) via the lipase Cld1p. This is followed by the enzyme Taz1p transferring an acyl chain from a phospholipid (e.g. phosphatidylcholine) to reform cardiolipin.

Pathway: Cardiolipin Biosynthesis CL(14:1(9Z)/14:1(9Z)/18:1(11Z)/26:0) (SMP0009810, PW010668)